One subsystem of Oscillatoria-nigro-viridis (paromita98/RECONSTRUCTION-OF-GENOME-SCALE-METABOLIC-MODEL), a genome-scale metabolic model of an organism or community that the file does not name: 3 reactions and 1 gene.

1. 4-amino-2-methyl-5-phosphomethylpyrimidine synthetase, EC 4.1.99.17
   H2O + NAD + AIR => 4 H+ + NADH + 2 Formate + 4-Amino-5-phosphomethyl-2-methylpyrimidine  (cytosol)
   Genes: NC_019729_1_3562836_3564128

2. ATP:4-amino-2-methyl-5-phosphomethylpyrimidine phosphotransferase, EC 2.7.4.7
   H+ + ATP + 4-Amino-5-phosphomethyl-2-methylpyrimidine <=> ADP + 4-Amino-2-methyl-5-diphosphomethylpyrimidine  (cytosol)

3. thiC (gene name), EC 4.1.99.17
   S-Adenosyl-L-methionine + AIR => 2 H+ + Formate + L-Methionine + CO + 4-Amino-5-phosphomethyl-2-methylpyrimidine + 5'-Deoxyadenosine  (cytosol)
   Genes: NC_019729_1_3562836_3564128

Subsystem: 4-amino-2-methyl-5-diphosphomethylpyrimidine biosynthesis